Path2Models BMID000000141348: Riboflavin metabolism
Organism: Stenotrophomonas maltophilia (strain K279a)
14 reactions and 24 genes.
The model assigns no subsystems; reactions are grouped by the KEGG pathway of their KEGG reaction, so a group may be only a fragment of its pathway. Arrows are two-way because the pipeline did not curate directions.

1. ATP:FMN adenylyltransferase, EC 2.7.7.2
   H(+) + ATP + flavin mononucleotide <-> diphosphate(3-) + FAD  (intracellular)
   Genes: Smlt1339 or MetaCyc_GJE8_1305_MONOMER

2. GTP 7,8-8,9-dihydrolase (diphosphate-forming), EC 3.5.4.25
   3 H2O + GTP <-> 2 H(+) + diphosphate(3-) + formate + 2,5-diamino-4-hydroxy-6-(5-phosphonatoribosylamino)pyrimidine(3-)  (intracellular)
   Genes: Smlt0728 or Smlt4168 or MetaCyc_GJE8_4031_MONOMER

3. 2,5-Diamino-6-hydroxy-4-(5-phosphoribosylamino)-pyrimidine 2-aminohydrolase, EC 3.5.4.26
   H(+) + H2O + 2,5-diamino-4-hydroxy-6-(5-phosphonatoribosylamino)pyrimidine(3-) <-> NH4(+) + 5-amino-6-(5-phospho-D-ribosylamino)uracil  (intracellular)
   Genes: Smlt0723 or MetaCyc_GJE8_696_MONOMER

4. 5-amino-6-(5-phosphoribitylamino)uracil:NADP+ 1'-oxidoreductase, EC 1.1.1.193
   H(+) + 5-amino-6-(5-phospho-D-ribosylamino)uracil + NADPH <-> 5-amino-6-(5-phospho-D-ribitylamino)uracil + NADP(+)  (intracellular)
   Genes: Smlt0723 or MetaCyc_GJE8_696_MONOMER

5. R07280, EC 3.1.3.-
   5-amino-6-(D-ribitylamino)uracil + phosphate <-> 5-amino-6-(5-phospho-D-ribitylamino)uracil + H2O  (intracellular)

6. FMNH2:NADP+ oxidoreductase, EC 1.5.1.-, 1.5.1.29, 1.5.1.38, 1.5.1.39
   2 H(+) + flavin mononucleotide + NADPH <-> FMNH2 + NADP(+)  (intracellular)
   Genes: Smlt2100 or Smlt2584 or MetaCyc_GJE8_2043_MONOMER or MetaCyc_GJE8_2503_MONOMER or MetaCyc_GJE8_2516_MONOMER or MetaCyc_GJE8_2734_MONOMER or MetaCyc_GJE8_3099_MONOMER

7. FMNH2:NAD+ oxidoreductase, EC 1.5.1.-, 1.5.1.29, 1.5.1.39, 1.5.1.41, 1.5.1.42
   2 H(+) + NADH(2-) + flavin mononucleotide <-> FMNH2 + NAD(+)  (intracellular)
   Genes: Smlt2100 or Smlt2584 or MetaCyc_GJE8_239_MONOMER or MetaCyc_GJE8_2881_MONOMER or MetaCyc_GJE8_3849_MONOMER

8. D-ribulose 5-phosphate formate-lyase (L-3,4-dihydroxybutan-2-one 4-phosphate-forming), EC 4.1.99.12
   H(+) + 1-deoxy-L-glycero-tetrulose 4-phosphate + formate <-> D-ribulose 5-phosphate(2-)  (intracellular)
   Genes: Smlt0728 or MetaCyc_GJE8_701_MONOMER

9. riboflavin-5-phosphate phosphohydrolase (acid optimum), EC 3.1.3.-, 3.1.3.2
   H2O + flavin mononucleotide <-> riboflavin + phosphate  (intracellular)
   Genes: Smlt0084 or Smlt0098

10. ATP:riboflavin 5'-phosphotransferase, EC 2.7.1.26
   H(+) + flavin mononucleotide + ADP <-> riboflavin + ATP  (intracellular)
   Genes: Smlt1339 or MetaCyc_GJE8_1305_MONOMER

11. 6,7-Dimethyl-8-(1-D-ribityl)lumazine:6,7-dimethyl-8-(1-D-ribityl)lumazine 2,3-butanediyltransferase, EC 2.5.1.9
   H(+) + riboflavin + 5-amino-6-(D-ribitylamino)uracil <-> H(+) + 2 6,7-dimethyl-8-(1-D-ribityl)lumazine  (intracellular)
   Genes: Smlt0727 or MetaCyc_GJE8_700_MONOMER or MetaCyc_GJE8_702_MONOMER

12. 5-amino-6-(D-ribitylamino)uracil butanedionetransferase, EC 2.5.1.78, 2.5.1.9
   H(+) + 6,7-dimethyl-8-(1-D-ribityl)lumazine + 2 H2O + phosphate <-> H(+) + 1-deoxy-L-glycero-tetrulose 4-phosphate + 5-amino-6-(D-ribitylamino)uracil  (intracellular)
   Genes: Smlt0729 or MetaCyc_GJE8_702_MONOMER

13. CTP:riboflavin 5'-phosphotransferase, EC 2.7.1.161
   H(+) + CDP + flavin mononucleotide <-> riboflavin + CTP(3-)  (intracellular)
   Genes: Smlt1339

14. GTP 8,9-hydrolase (phosphate-forming), EC 3.5.4.29
   3 H2O + GTP <-> 2 H(+) + 2-amino-5-formylamino-6-(1-D-ribosylamino)pyrimidin-4(3H)-one 5'-phosphate + 2 phosphate  (intracellular)
   Genes: MetaCyc_GJE8_4031_MONOMER

Genes: Smlt0728, MetaCyc_GJE8_701_MONOMER, Smlt1339, MetaCyc_GJE8_1305_MONOMER, Smlt0084, Smlt0098, Smlt4168, MetaCyc_GJE8_4031_MONOMER, Smlt0723, MetaCyc_GJE8_696_MONOMER, Smlt0729, MetaCyc_GJE8_702_MONOMER, Smlt0727, MetaCyc_GJE8_700_MONOMER, Smlt2100, Smlt2584, MetaCyc_GJE8_2043_MONOMER, MetaCyc_GJE8_2503_MONOMER, MetaCyc_GJE8_2516_MONOMER, MetaCyc_GJE8_2734_MONOMER, MetaCyc_GJE8_3099_MONOMER, MetaCyc_GJE8_239_MONOMER, MetaCyc_GJE8_2881_MONOMER, MetaCyc_GJE8_3849_MONOMER